# Metabolic pathways - Bacillus cereus 03BB102 (part 5 of 8)
KEGG pathway bcx01100
Organism: Bacillus cereus 03BB102 (Prokaryotes > Bacteria > Bacilli > Bacillus)
Derived from the reference map by orthology, which does not show that the pathway is active here.

## GABA (gamma-Aminobutyrate) shunt (module M00027, partly present)
2) 4-Aminobutanoate <=> Succinate semialdehyde. 4-Aminobutanoate + 2-Oxoglutarate <=> Succinate semialdehyde + L-Glutamate (R01648, EC 2.6.1.19). Catalysed by 4-aminobutyrate aminotransferase / (S)-3-amino-2-methylpropionate transaminase / 5-aminovalerate transaminase: gabT (BCA_0398).
3) Succinate semialdehyde <=> Succinate. Succinate semialdehyde + NAD+ + H2O <=> Succinate + NADH + H+ (R00713, EC 1.2.1.16). Catalysed by succinate-semialdehyde dehydrogenase / glutarate-semialdehyde dehydrogenase: gabD (BCA_0400). Alternatively: Succinate semialdehyde + NADP+ + H2O <=> Succinate + NADPH + H+ (R00714, EC 1.2.1.16, 1.2.1.79). Catalysed by succinate-semialdehyde dehydrogenase / glutarate-semialdehyde dehydrogenase: gabD.

## Isoleucine biosynthesis, pyruvate => 2-oxobutanoate (module M00535, partly present)
1) Pyruvate <=> (R)-2-Methylmalate. Reaction R07399. No gene is listed for this step.
2) (R)-2-Methylmalate <=> 2-Methylmaleate. (R)-2-Methylmalate <=> 2-Methylmaleate + H2O (R03896, EC 4.2.1.35). Catalysed by 3-isopropylmalate/(R)-2-methylmalate dehydratase large subunit: leuC; 3-isopropylmalate/(R)-2-methylmalate dehydratase small subunit: leuD.
3) 2-Methylmaleate <=> D-erythro-3-Methylmalate. 2-Methylmaleate + H2O <=> D-erythro-3-Methylmalate (R03898, EC 4.2.1.35). Catalysed by 3-isopropylmalate/(R)-2-methylmalate dehydratase large subunit: leuC; 3-isopropylmalate/(R)-2-methylmalate dehydratase small subunit: leuD.
4) D-erythro-3-Methylmalate <=> 2-Oxobutanoate. 2-Oxobutanoate + CO2 + NADH + H+ <=> D-erythro-3-Methylmalate + NAD+ (R00994, EC 1.1.1.85). Catalysed by 3-isopropylmalate dehydrogenase: leuB.

## Serine biosynthesis, glycerate-3P => serine (module M00020, partly present)
1) 3-Phospho-D-glycerate <=> 3-Phosphonooxypyruvate. 3-Phospho-D-glycerate + NAD+ <=> 3-Phosphonooxypyruvate + NADH + H+ (R01513, EC 1.1.1.95). Catalysed by D-3-phosphoglycerate dehydrogenase / 2-oxoglutarate reductase: BCA_3352.
2) 3-Phosphonooxypyruvate <=> O-Phospho-L-serine. O-Phospho-L-serine + 2-Oxoglutarate <=> 3-Phosphonooxypyruvate + L-Glutamate (R04173, EC 2.6.1.52). Catalysed by phosphoserine aminotransferase: serC (BCA_3353).
3) O-Phospho-L-serine <=> L-Serine. Reaction R00582. No gene is listed for this step.

## Acylglycerol degradation (module M00098, partly present)
1) Triacylglycerol <=> 1,2-Diacyl-sn-glycerol. Triacylglycerol + H2O <=> 1,2-Diacyl-sn-glycerol + Fatty acid (R02250, EC 3.1.1.3). Catalysed by triacylglycerol lipase: BCA_2697, BCA_4997.
2) 1,2-Diacyl-sn-glycerol <=> 1-Acylglycerol. 1,2-Diacyl-sn-glycerol + H2O <=> 1-Acylglycerol + Fatty acid (R02687, EC 3.1.1.3). Catalysed by triacylglycerol lipase: BCA_2697, BCA_4997.
3) 1-Acylglycerol <=> Glycerol. Reaction R01351. No gene is listed for this step.

## Glycogen degradation, glycogen => glucose-6P (module M00855, partly present)
1) Starch <=> D-Glucose 1-phosphate. Starch + Orthophosphate <=> Amylose + D-Glucose 1-phosphate (R02111, EC 2.4.1.1). Catalysed by glycogen phosphorylase: glgP (BCA_4998); pullulanase: BCA_2811, BCA_4824.
2) D-Glucose 1-phosphate <=> D-Glucose 6-phosphate (R08639, EC 5.4.2.2). Catalysed by phosphoglucomutase: BCA_5057.

## Guanine ribonucleotide degradation, GMP => Urate (module M00959, partly present)
1) GMP <=> Guanosine. GMP + H2O <=> Guanosine + Orthophosphate (R01227, EC 3.1.3.5). Catalysed by 5'-nucleotidase: BCA_4212; 5'-nucleotidase / UDP-sugar diphosphatase: BCA_3195.
2) Guanosine <=> Guanine. Guanosine + Orthophosphate <=> Guanine + alpha-D-Ribose 1-phosphate (R02147, EC 2.4.2.1). Catalysed by purine-nucleoside phosphorylase: BCA_4198; purine-nucleoside phosphorylase: deoD; purine-nucleoside/S-methyl-5'-thioadenosine phosphorylase / adenosine deaminase: BCA_4005.
3) Guanine <=> Xanthine. Reaction R01676. No gene is listed for this step.
4) Xanthine <=> Urate. Reaction R02103 or R02107. No gene is listed for this step.

## Further reactions
Propenoyl-CoA <=> Propanoyl-CoA. Propanoyl-CoA + NADP+ <=> Propenoyl-CoA + NADPH + H+ (R00919, EC 1.3.1.-). Catalysed by acrylyl-CoA reductase (NADPH): BCA_0847.
(S)-Methylmalonyl-CoA <=> (R)-Methylmalonyl-CoA. (R)-Methylmalonyl-CoA <=> (S)-Methylmalonyl-CoA (R02765, EC 5.1.99.1). Catalysed by methylmalonyl-CoA/ethylmalonyl-CoA epimerase: BCA_1977.
3-Oxo-OPC8-CoA <=> OPC6-CoA. OPC6-CoA + Acetyl-CoA <=> CoA + 3-Oxo-OPC8-CoA (R07891, EC 2.3.1.16). Catalysed by acetyl-CoA acyltransferase: BCA_5153.
3-Oxo-OPC6-CoA <=> OPC4-CoA. OPC4-CoA + Acetyl-CoA <=> CoA + 3-Oxo-OPC6-CoA (R07895, EC 2.3.1.16). Catalysed by acetyl-CoA acyltransferase: BCA_5153.
3-Oxo-OPC4-CoA <=> (+)-7-Isojasmonic acid CoA. (+)-7-Isojasmonic acid CoA + Acetyl-CoA <=> CoA + 3-Oxo-OPC4-CoA (R07899, EC 2.3.1.16). Catalysed by acetyl-CoA acyltransferase: BCA_5153.
Pyruvate <=> Oxaloacetate. ATP + Pyruvate + HCO3- <=> ADP + Orthophosphate + Oxaloacetate (R00344, EC 6.4.1.1). Catalysed by pyruvate carboxylase: pyc (BCA_4052).
Acetoacetyl-CoA <=> (R)-3-Hydroxybutanoyl-CoA. (R)-3-Hydroxybutanoyl-CoA + NADP+ <=> Acetoacetyl-CoA + NADPH + H+ (R01977, EC 1.1.1.36). Catalysed by acetoacetyl-CoA reductase: phbB (BCA_1368).
(R)-3-Hydroxybutanoyl-CoA <=> Crotonoyl-CoA. (R)-3-Hydroxybutanoyl-CoA <=> Crotonoyl-CoA + H2O (R03027, EC 4.2.1.55). Catalysed by 3-hydroxybutyryl-CoA dehydratase: BCA_1364, BCA_1996.
(2S)-Ethylmalonyl-CoA <=> (2R)-Ethylmalonyl-CoA (R09979, EC 5.1.99.1). Catalysed by methylmalonyl-CoA/ethylmalonyl-CoA epimerase: BCA_1977.
2-Oxoglutarate <=> L-Glutamate. L-Glutamate + NADP+ + H2O <=> 2-Oxoglutarate + Ammonia + NADPH + H+ (R00248, EC 1.4.1.13). Catalysed by glutamate synthase (NADPH) large chain: BCA_0549.
D-Erythrose 4-phosphate + Glycerone phosphate <=> Sedoheptulose 1,7-bisphosphate. Sedoheptulose 1,7-bisphosphate <=> Glycerone phosphate + D-Erythrose 4-phosphate (R01829, EC 4.1.2.13). Catalysed by fructose-bisphosphate aldolase, class II: fba1, fba2.
5-Aminopentanoate <=> 5-Oxopentanoate. 5-Aminopentanoate + 2-Oxoglutarate <=> 5-Oxopentanoate + L-Glutamate (R02274, EC 2.6.1.48). Catalysed by 4-aminobutyrate aminotransferase / (S)-3-amino-2-methylpropionate transaminase / 5-aminovalerate transaminase: gabT.
5-Oxopentanoate <=> Glutarate. 5-Oxopentanoate + NAD+ + H2O <=> Glutarate + NADH + H+ (R02401, EC 1.2.1.20). Catalysed by succinate-semialdehyde dehydrogenase / glutarate-semialdehyde dehydrogenase: gabD.
L-Lysine <=> D-Lysine (R00460, EC 5.1.1.10). Catalysed by amino-acid racemase: BCA_2307, BCA_4878.
Hydroxypyruvate <=> D-Glycerate. D-Glycerate + NAD+ <=> Hydroxypyruvate + NADH + H+ (R01388, EC 1.1.1.81). Catalysed by glyoxylate/hydroxypyruvate/2-ketogluconate reductase: BCA_5040.
D-Glycerate <=> 2-Phospho-D-glycerate. D-Glycerate + ATP <=> 2-Phospho-D-glycerate + ADP (R08572, EC 2.7.1.165). Catalysed by glycerate 2-kinase: BCA_0195, BCA_2294.
2-Phosphoglycolate <=> Glycolate. 2-Phosphoglycolate + H2O <=> Glycolate + Orthophosphate (R01334, EC 3.1.3.18). Catalysed by phosphoglycolate phosphatase: BCA_0397, BCA_2304, BCA_2315.
Glycolate + Oxygen <=> Glyoxylate + Hydrogen peroxide (R00475, EC 1.1.3.15). Catalysed by glycolate dehydrogenase FAD-linked subunit: glcD (BCA_1348); glycolate dehydrogenase iron-sulfur subunit: BCA_1347.
Hydroxypyruvate <=> D-Glycerate. D-Glycerate + NADP+ <=> Hydroxypyruvate + NADPH + H+ (R01392, EC 1.1.1.79, 1.1.1.81). Catalysed by glyoxylate/hydroxypyruvate/2-ketogluconate reductase: BCA_5040.
Uridine <=> alpha-D-Ribose 1-phosphate. Uridine + Orthophosphate <=> Uracil + alpha-D-Ribose 1-phosphate (R01876, EC 2.4.2.2). Catalysed by pyrimidine-nucleoside phosphorylase: pyn1 (BCA_1962), pyn2 (BCA_4197).
D-Ribulose 1-phosphate <=> Glycerone phosphate. D-Ribulose 1-phosphate <=> Glycerone phosphate + Glycolaldehyde (R12696, EC 4.1.2.17). Catalysed by L-fuculose-phosphate aldolase: BCA_0422.
2-Methoxy-6-all-trans-polyprenyl-1,4-benzoquinol <=> 5-Methoxy-2-methyl-3-(all-trans-polyprenyl)benzene-1,4-diol. S-Adenosyl-L-methionine + 2-Methoxy-6-all-trans-polyprenyl-1,4-benzoquinol <=> S-Adenosyl-L-homocysteine + 5-Methoxy-2-methyl-3-(all-trans-polyprenyl)benzene-1,4-diol (R09737, EC 2.1.1.201). Catalysed by demethylmenaquinone methyltransferase / 2-methoxy-6-polyprenyl-1,4-benzoquinol methylase: menG.
UDP-glucose <=> UDP-glucuronate. UDP-glucose + H2O + 2 NAD+ <=> UDP-glucuronate + 2 NADH + 2 H+ (R00286, EC 1.1.1.22). Catalysed by UDPglucose 6-dehydrogenase: ugd (BCA_5330), BCA_5413, BCA_A0114.
Cob(II)yrinate a,c diamide <=> Adenosyl cobyrinate a,c diamide. 2 ATP + 2 Cob(II)yrinate a,c diamide + [Reduced NADPH---hemoprotein reductase] <=> 2 Triphosphate + 2 Adenosyl cobyrinate a,c diamide + [Oxidized NADPH---hemoprotein reductase] (R12184, EC 2.5.1.17). Catalysed by cob(I)alamin adenosyltransferase: BCA_1536.
(3S)-3-Hydroxyadipyl-CoA <=> 3-Oxoadipyl-CoA. (3S)-3-Hydroxyadipyl-CoA + NAD+ <=> 3-Oxoadipyl-CoA + NADH + H+ (R06941, EC 1.1.1.157). Catalysed by 3-hydroxybutyryl-CoA dehydrogenase: BCA_5493.
3-Oxoadipyl-CoA <=> Succinyl-CoA. Succinyl-CoA + Acetyl-CoA <=> CoA + 3-Oxoadipyl-CoA (R00829, EC 2.3.1.16). Catalysed by acetyl-CoA acyltransferase: BCA_5153.
3,4-Dihydroxy-L-phenylalanine <=> 4,5-seco-Dopa. 3,4-Dihydroxy-L-phenylalanine + Oxygen <=> 4,5-seco-Dopa (R08836, EC 1.13.11.-). Catalysed by 4,5-DOPA dioxygenase extradiol: BCA_1865.
Oxaloacetate <=> L-Aspartate. L-Aspartate + 2-Oxoglutarate <=> Oxaloacetate + L-Glutamate (R00355, EC 2.6.1.1). Catalysed by aspartate aminotransferase: aspB (BCA_1604).
N-Acetyl-L-citrulline <=> L-Citrulline. N-Acetyl-L-citrulline + H2O <=> Acetate + L-Citrulline (R09107, EC 3.5.1.16). Catalysed by acetylornithine deacetylase: BCA_2378.
Anthraniloyl-CoA <=> 2-Methylquinolin-4-ol. Anthraniloyl-CoA + 2 Malonyl-CoA <=> 2-Methylquinolin-4-ol + 3 CO2 + 3 CoA (R12049, EC 2.3.1.-). Catalysed by acyl carrier protein: acpP (BCA_3950).
Indoleglycerol phosphate <=> Indole. Indoleglycerol phosphate <=> Indole + D-Glyceraldehyde 3-phosphate (R02340, EC 4.2.1.20). Catalysed by tryptophan synthase alpha chain: trpA; tryptophan synthase beta chain: trpB.
2,3,4,5-Tetrahydrodipicolinate <=> LL-2,6-Diaminoheptanedioate. LL-2,6-Diaminoheptanedioate + 2-Oxoglutarate <=> 2,3,4,5-Tetrahydrodipicolinate + L-Glutamate + H2O (R07613, EC 2.6.1.83). Catalysed by LL-diaminopimelate aminotransferase: BCA_2977.
Acetate <=> Acetyl-CoA. ATP + Acetate + CoA <=> AMP + Diphosphate + Acetyl-CoA (R00235, EC 6.2.1.1). Catalysed by acetyl-CoA synthetase: BCA_2637, BCA_4760, acsA (BCA_4780).
5,10-Methylenetetrahydrofolate <=> 5-Methyltetrahydrofolate. 5-Methyltetrahydrofolate + NAD+ <=> 5,10-Methylenetetrahydrofolate + NADH + H+ (R07168, EC 1.5.1.54). Catalysed by methionine synthase / methylenetetrahydrofolate reductase (NADH): BCA_4364.
2-Oxo-3-hydroxy-4-phosphobutanoate <=> O-Phospho-4-hydroxy-L-threonine. O-Phospho-4-hydroxy-L-threonine + 2-Oxoglutarate <=> 2-Oxo-3-hydroxy-4-phosphobutanoate + L-Glutamate (R05085, EC 2.6.1.52). Catalysed by phosphoserine aminotransferase: serC.
L-4-Hydroxyphenylglycine + L-Arginine + L-Serine <=> Nocardicin G. 5 ATP + 3 L-4-Hydroxyphenylglycine + L-Arginine + L-Serine + H2O <=> 5 AMP + 5 Diphosphate + Nocardicin G + L-4-Hydroxyphenylglycyl-L-arginine (R10880). Catalysed by MbtH protein: BCA_2440.
2-Dehydro-3-deoxy-D-gluconate <=> 2-Dehydro-3-deoxy-6-phospho-D-gluconate. ATP + 2-Dehydro-3-deoxy-D-gluconate <=> ADP + 2-Dehydro-3-deoxy-6-phospho-D-gluconate (R01541, EC 2.7.1.45). Catalysed by 2-dehydro-3-deoxygluconokinase: BCA_4980.
D-Glyceraldehyde 3-phosphate <=> 3-Phospho-D-glycerate. D-Glyceraldehyde 3-phosphate + NADP+ + H2O <=> 3-Phospho-D-glycerate + NADPH + H+ (R01058, EC 1.2.1.9). Catalysed by glyceraldehyde-3-phosphate dehydrogenase (NADP+): gapN (BCA_0909).
Thiamin monophosphate <=> Thiamine. Thiamin monophosphate + H2O <=> Thiamine + Orthophosphate (R02135, EC 3.1.3.1, 3.1.3.100). Catalysed by alkaline phosphatase: BCA_3071, BCA_4458; ribosome biogenesis GTPase / thiamine phosphate phosphatase: BCA_2089, rsgA_2 (BCA_3961).
Thiamine <=> Thiamin diphosphate. ATP + Thiamine <=> AMP + Thiamin diphosphate (R00619, EC 2.7.6.2). Catalysed by thiamine pyrophosphokinase: BCA_3959.
UDP-N-acetyl-alpha-D-glucosamine <=> UDP-2-acetamido-2,6-dideoxy-beta-L-arabino-hexos-4-ulose. UDP-N-acetyl-alpha-D-glucosamine <=> UDP-2-acetamido-2,6-dideoxy-beta-L-arabino-hexos-4-ulose + H2O (R09697, EC 4.2.1.115). Catalysed by UDP-N-acetylglucosamine 4,6-dehydratase: BCA_3847.
2-trans,6-trans-Farnesal <=> Farnesoic acid. 2-trans,6-trans-Farnesal + NAD+ + H2O <=> Farnesoic acid + NADH + H+ (R08146, EC 1.2.1.3). Catalysed by aldehyde dehydrogenase (NAD+): BCA_1336, BCA_2912, dhaS.
L-Threonine <=> 2-Oxobutanoate. L-Threonine <=> 2-Oxobutanoate + Ammonia (R00996, EC 4.3.1.19). Catalysed by threonine dehydratase: ilvA (BCA_1860), tdcB (BCA_2532).
7,8-Dihydroneopterin 3'-triphosphate <=> 6-Pyruvoyltetrahydropterin. 7,8-Dihydroneopterin 3'-triphosphate <=> 6-Pyruvoyltetrahydropterin + Triphosphate (R04286, EC 4.2.3.12). Catalysed by 6-pyruvoyltetrahydropterin/6-carboxytetrahydropterin synthase: BCA_1396.
(2S)-3-Sulfolactaldehyde <=> (S)-3-Sulfolactate. (2S)-3-Sulfolactaldehyde + NADP+ + H2O <=> (S)-3-Sulfolactate + NADPH + H+ (R11678, EC 1.2.1.97). Catalysed by 3-sulfolactaldehyde dehydrogenase: BCA_2370.
Ammonia <=> L-Glutamine. ATP + L-Glutamate + Ammonia <=> ADP + Orthophosphate + L-Glutamine (R00253, EC 6.3.1.2). Catalysed by glutamine synthetase: glnA (BCA_3794).
(2R)-3-Sulfolactate <=> 3-Sulfopyruvate. (2R)-3-Sulfolactate + NAD+ <=> 3-Sulfopyruvate + NADH + H+ (R07136, EC 1.1.1.37). Catalysed by malate dehydrogenase: mdh.
L-Arginine <=> L-Ornithine + Urea. L-Arginine + H2O <=> L-Ornithine + Urea (R00551, EC 3.5.3.1). Catalysed by arginase: rocF (BCA_0196).
L-Aspartate 4-semialdehyde <=> L-2,4-Diaminobutanoate. L-Glutamate + L-Aspartate 4-semialdehyde <=> 2-Oxoglutarate + L-2,4-Diaminobutanoate (R06977, EC 2.6.1.76). Catalysed by diaminobutyrate-2-oxoglutarate transaminase: ectB (BCA_3343).
L-Tyrosine <=> 3-(4-Hydroxyphenyl)pyruvate. L-Tyrosine + 2-Oxoglutarate <=> 3-(4-Hydroxyphenyl)pyruvate + L-Glutamate (R00734, EC 2.6.1.1, 2.6.1.9). Catalysed by aspartate aminotransferase: aspB; histidinol-phosphate aminotransferase: hisC1, hisC2.
3-(4-Hydroxyphenyl)pyruvate <=> Homogentisate. 3-(4-Hydroxyphenyl)pyruvate + Oxygen <=> Homogentisate + CO2 (R02521, EC 1.13.11.27). Catalysed by 4-hydroxyphenylpyruvate dioxygenase: hppD (BCA_0278).
Homogentisate <=> 4-Maleylacetoacetate. Homogentisate + Oxygen <=> 4-Maleylacetoacetate (R02519, EC 1.13.11.5). Catalysed by homogentisate 1,2-dioxygenase: BCA_0280.
Propanoyl-CoA <=> Propenoyl-CoA. Electron-transferring flavoprotein + Propanoyl-CoA <=> Reduced electron-transferring flavoprotein + Propenoyl-CoA (R04432, EC 1.3.8.1). Catalysed by butyryl-CoA dehydrogenase: BCA_5491.
3-Oxopropanoate <=> Acetyl-CoA. 3-Oxopropanoate + CoA + NAD+ <=> Acetyl-CoA + CO2 + NADH + H+ (R00705, EC 1.2.1.18, 1.2.1.27). Catalysed by malonate-semialdehyde dehydrogenase (acetylating) / methylmalonate-semialdehyde dehydrogenase: mmsA1 (BCA_2423), mmsA2 (BCA_2598).
3-Oxopropanoate <=> Acetyl-CoA. 3-Oxopropanoate + CoA + NADP+ <=> Acetyl-CoA + CO2 + NADPH + H+ (R00706, EC 1.2.1.18). Catalysed by malonate-semialdehyde dehydrogenase (acetylating) / methylmalonate-semialdehyde dehydrogenase: mmsA1, mmsA2.
O-Phospho-L-homoserine <=> L-Threonine. O-Phospho-L-homoserine + H2O <=> L-Threonine + Orthophosphate (R01466, EC 4.2.3.1). Catalysed by threonine synthase: thrC (BCA_2031).
Acetoacetate <=> (R)-3-Hydroxybutanoate. (R)-3-Hydroxybutanoate + NAD+ <=> Acetoacetate + NADH + H+ (R01361, EC 1.1.1.30). Catalysed by 3-hydroxybutyrate dehydrogenase: BCA_4141.
L-Serine <=> Pyruvate. L-Serine <=> Pyruvate + Ammonia (R00220, EC 4.3.1.17, 4.3.1.19). Catalysed by L-serine dehydratase: sdaAA1 (BCA_3340), sdaAB1 (BCA_3341), sdaAA2 (BCA_4250), sdaAB2 (BCA_4251); threonine dehydratase: ilvA, tdcB.
3-Aminopropanal <=> beta-Alanine. 3-Aminopropanal + NAD+ + H2O <=> beta-Alanine + NADH + H+ (R00904, EC 1.2.1.3). Catalysed by aldehyde dehydrogenase (NAD+): BCA_1336, BCA_2912, dhaS.
8-Amino-7-(carboxyamino)nonanoate <=> Dethiobiotin. 8-Amino-7-(carboxyamino)nonanoate + ATP <=> Dethiobiotin + ADP + Orthophosphate (R12934, EC 6.3.3.3). Catalysed by dethiobiotin synthetase: bioD.
UDP-N-acetyl-alpha-D-glucosamine <=> UDP-N-acetyl-2-amino-2-deoxy-D-glucuronate. UDP-N-acetyl-alpha-D-glucosamine + 2 NAD+ + H2O <=> UDP-N-acetyl-2-amino-2-deoxy-D-glucuronate + 2 NADH + 2 H+ (R00421, EC 1.1.1.136). Catalysed by UDP-N-acetyl-D-glucosamine dehydrogenase: BCA_0525.
Decaprenol phosphate + UDP-N-acetyl-D-glucosamine <=> GlcNAc-pyrophosphoryldecaprenol. UDP-N-acetyl-D-glucosamine + Decaprenol phosphate <=> UMP + GlcNAc-pyrophosphoryldecaprenol (R12075, EC 2.7.8.35). Catalysed by UDP-GlcNAc:undecaprenyl-phosphate/decaprenyl-phosphate GlcNAc-1-phosphate transferase: BCA_5331.
S-Adenosyl-L-methionine <=> S-Adenosyl-L-homocysteine. S-Adenosyl-L-methionine + DNA cytosine <=> S-Adenosyl-L-homocysteine + 5-Methylcytosine in DNA (R04858, EC 2.1.1.37). Catalysed by DNA (cytosine-5)-methyltransferase 1: BCA_0971, BCA_0972, BCA_1903.
1D-myo-Inositol 3-phosphate <=> myo-Inositol. 1D-myo-Inositol 3-phosphate + H2O <=> myo-Inositol + Orthophosphate (R01187, EC 3.1.3.25). Catalysed by myo-inositol-1(or 4)-monophosphatase: BCA_4063.
Glycerone <=> Glycerone phosphate. ATP + Glycerone <=> ADP + Glycerone phosphate (R01011, EC 2.7.1.29). Catalysed by triose/dihydroxyacetone kinase / FAD-AMP lyase (cyclizing): BCA_1007.
UDP-alpha-D-galactose <=> UDP-glucose. UDP-glucose <=> UDP-alpha-D-galactose (R00291, EC 5.1.3.2). Catalysed by UDP-glucose 4-epimerase: BCA_0526, galE1 (BCA_5406), galE2 (BCA_5602).
1-Acyl-sn-glycerol 3-phosphate <=> Phosphatidate. Phosphatidate + CoA <=> 1-Acyl-sn-glycerol 3-phosphate + Acyl-CoA (R02241, EC 2.3.1.51). Catalysed by 1-acyl-sn-glycerol-3-phosphate acyltransferase: BCA_0253, BCA_2325.
[Lipoyl-carrier protein E2]-N6-octanoyl-L-lysine <=> Enzyme N6-(dihydrolipoyl)lysine. [Lipoyl-carrier protein E2]-N6-octanoyl-L-lysine + [Fe-S] cluster scaffold protein carrying a [4Fe-4S]2+ cluster + 2 S-Adenosyl-L-methionine + 2 Reduced [2Fe-2S] ferredoxin + 8 H+ <=> Enzyme N6-(dihydrolipoyl)lysine + [Fe-S] cluster scaffold protein + 2 Hydrogen sulfide + 4 Fe2+ + 2 L-Methionine + 2 5'-Deoxyadenosine + 2 Oxidized [2Fe-2S] ferredoxin (R12423, EC 2.8.1.8). Catalysed by lipoyl synthase: lipA.
2,5-Dioxopentanoate <=> 2-Oxoglutarate. 2,5-Dioxopentanoate + NADP+ + H2O <=> 2-Oxoglutarate + NADPH + H+ (R00264, EC 1.2.1.3). Catalysed by aldehyde dehydrogenase (NAD+): BCA_1336, BCA_2912, dhaS.
1,6-Anhydro-N-acetyl-beta-muramate <=> N-Acetylmuramic acid 6-phosphate. ATP + 1,6-Anhydro-N-acetyl-beta-muramate + H2O <=> ADP + N-Acetylmuramic acid 6-phosphate (R12755, EC 2.7.1.170). Catalysed by anhydro-N-acetylmuramic acid kinase: BCA_2528.
dTDP-4-amino-4,6-dideoxy-D-glucose <=> dTDP-4-acetamido-4,6-dideoxy-D-glucose. Acetyl-CoA + dTDP-4-amino-4,6-dideoxy-D-glucose <=> CoA + dTDP-4-acetamido-4,6-dideoxy-D-glucose (R10174, EC 2.3.1.209). Catalysed by dTDP-4-amino-4,6-dideoxy-D-glucose acyltransferase: BCA_3598.
Chorismate <=> Prephenate (R01715, EC 5.4.99.5). Catalysed by 3-deoxy-7-phosphoheptulonate synthase / chorismate mutase: BCA_3029.
Prephenate <=> Phenylpyruvate. Prephenate <=> Phenylpyruvate + H2O + CO2 (R01373, EC 4.2.1.51). Catalysed by prephenate dehydratase: pheA (BCA_4546).
Phenylpyruvate <=> L-Phenylalanine. L-Phenylalanine + 2-Oxoglutarate <=> Phenylpyruvate + L-Glutamate (R00694, EC 2.6.1.1, 2.6.1.9). Catalysed by aspartate aminotransferase: aspB; histidinol-phosphate aminotransferase: hisC1, hisC2.
Prephenate <=> 3-(4-Hydroxyphenyl)pyruvate. Prephenate + NAD+ <=> 3-(4-Hydroxyphenyl)pyruvate + CO2 + NADH + H+ (R01728, EC 1.3.1.12). Catalysed by prephenate dehydrogenase: tyrA (BCA_3026).
alpha-D-Glucose 6-phosphate <=> D-Glucose 1-phosphate. D-Glucose 1-phosphate <=> alpha-D-Glucose 6-phosphate (R00959, EC 5.4.2.2). Catalysed by phosphoglucomutase: BCA_5057.
Fe-coproporphyrin III <=> Heme. Fe-coproporphyrin III + 2 S-Adenosyl-L-methionine <=> Heme + 2 CO2 + 2 5'-Deoxyadenosine + 2 L-Methionine (R12002, EC 1.3.98.6). Catalysed by AdoMet-dependent heme synthase: BCA_1941.
L-Ornithine <=> D-Ornithine (R00672, EC 5.1.1.10). Catalysed by amino-acid racemase: BCA_2307, BCA_4878.
L-Arogenate <=> L-Phenylalanine. L-Arogenate <=> L-Phenylalanine + H2O + CO2 (R00691, EC 4.2.1.51). Catalysed by prephenate dehydratase: pheA.
L-Glutamate 5-semialdehyde <=> L-Glutamate. L-Glutamate 5-semialdehyde + NADP+ + H2O <=> L-Glutamate + NADPH + H+ (R13148, EC 1.2.1.88). Catalysed by 1-pyrroline-5-carboxylate dehydrogenase: BCA_0382.
UDP-N-acetyl-alpha-D-glucosamine <=> UDP-N-acetyl-D-mannosamine (R00420, EC 5.1.3.14). Catalysed by UDP-N-acetylglucosamine 2-epimerase (non-hydrolysing): BCA_5329.
Hexadecanoic acid <=> Palmitoyl-CoA. ATP + Hexadecanoic acid + CoA <=> AMP + Palmitoyl-CoA + Diphosphate (R01280, EC 6.2.1.3). Catalysed by long-chain-fatty-acid---CoA ligase: BCA_1143, fadD (BCA_4632).
Ubiquinone + NADH + H+ => Ubiquinol + NAD+. Ubiquinone + NADH + H+ + 4 H+ <=> Ubiquinol + NAD+ + 4 H+ (R11945, EC 7.1.1.2). Catalysed by NADH-quinone oxidoreductase subunit A: nuoA (BCA_5445); NADH-quinone oxidoreductase subunit B: nuoB (BCA_5444); NADH-quinone oxidoreductase subunit C: BCA_5443; NADH-quinone oxidoreductase subunit D: nuoD (BCA_5442); NADH-quinone oxidoreductase subunit H: nuoH (BCA_5441); NADH-quinone oxidoreductase subunit I: nuoI (BCA_5440); NADH-quinone oxidoreductase subunit J: nuoJ (BCA_5439); NADH-quinone oxidoreductase subunit K: nuoK (BCA_5438); NADH-quinone oxidoreductase subunit L: nuoL (BCA_5437); NADH-quinone oxidoreductase subunit M: nuoM (BCA_5436); NADH-quinone oxidoreductase subunit N: nuoN (BCA_5435).
D-Ribose 5-phosphate <=> 5-Phospho-alpha-D-ribose 1-diphosphate. ATP + D-Ribose 5-phosphate <=> AMP + 5-Phospho-alpha-D-ribose 1-diphosphate (R01049, EC 2.7.6.1). Catalysed by ribose-phosphate pyrophosphokinase: prsA (BCA_0060).
D-Ribose 5-phosphate + D-Glyceraldehyde 3-phosphate + L-Glutamine <=> Pyridoxal phosphate. D-Ribose 5-phosphate + D-Glyceraldehyde 3-phosphate + L-Glutamine <=> Pyridoxal phosphate + L-Glutamate + 3 H2O + Orthophosphate (R10089, EC 4.3.3.6). Catalysed by pyridoxal 5'-phosphate synthase pdxS subunit: BCA_0016; pyridoxal 5'-phosphate synthase pdxT subunit: BCA_0017.
2-Oxoadipate <=> Glutaryl-CoA. 2-Oxoadipate + CoA + NAD+ <=> Glutaryl-CoA + CO2 + NADH + H+ (R01933, EC 1.2.1.-). Catalysed by dihydrolipoyl dehydrogenase: acoL, pdhD, bfmbC; 2-oxoglutarate dehydrogenase E2 component (dihydrolipoamide succinyltransferase): odhB.
Malonyl-[acyl-carrier protein] + Hexadecanoyl-[acp] <=> 3-Oxostearoyl-[acp]. Hexadecanoyl-[acp] + Malonyl-[acyl-carrier protein] <=> 3-Oxostearoyl-[acp] + Acyl-carrier protein + CO2 (R07762, EC 2.3.1.179). Catalysed by 3-oxoacyl-[acyl-carrier-protein] synthase II: fabF.
3-Oxostearoyl-[acp] <=> (3R)-3-Hydroxyoctadecanoyl-[acyl-carrier protein]. 3-Oxostearoyl-[acp] + NADPH + H+ <=> (3R)-3-Hydroxyoctadecanoyl-[acyl-carrier protein] + NADP+ (R07763, EC 1.1.1.100). Catalysed by 3-oxoacyl-[acyl-carrier protein] reductase: BCA_0214, BCA_1854, BCA_3419, BCA_3649, BCA_3882, fabG, BCA_4740.
(3R)-3-Hydroxyoctadecanoyl-[acyl-carrier protein] <=> (2E)-Octadecenoyl-[acp]. (3R)-3-Hydroxyoctadecanoyl-[acyl-carrier protein] <=> (2E)-Octadecenoyl-[acp] + H2O (R07764, EC 2.3.1.-, 4.2.1.-). Catalysed by 3-hydroxyacyl-[acyl-carrier-protein] dehydratase: BCA_2978, fabZ.
(2E)-Octadecenoyl-[acp] <=> Octadecanoyl-[acyl-carrier protein]. (2E)-Octadecenoyl-[acp] + NADH + H+ <=> Octadecanoyl-[acyl-carrier protein] + NAD+ (R07765, EC 1.3.1.9). Catalysed by enoyl-[acyl-carrier protein] reductase I: fabI.
Octanoic acid <=> [Lipoyl-carrier protein E2]-N6-octanoyl-L-lysine. ATP + Octanoic acid + Lipoyl-carrier protein E2 <=> [Lipoyl-carrier protein E2]-N6-octanoyl-L-lysine + AMP + Diphosphate (R12429, EC 6.3.1.20). Catalysed by lipoate---protein ligase: BCA_1141.
Retinol <=> Retinal. Retinol + NAD+ <=> Retinal + NADH + H+ (R02124, EC 1.1.1.1). Catalysed by alcohol dehydrogenase: BCA_2306, BCA_3586; S-(hydroxymethyl)glutathione dehydrogenase / alcohol dehydrogenase: BCA_3189; alcohol dehydrogenase, propanol-preferring: BCA_2350.
CoA <=> Acyl-carrier protein. CoA + Apo-[acyl-carrier protein] <=> Adenosine 3',5'-bisphosphate + Acyl-carrier protein (R01625, EC 2.7.8.7, 2.7.8.-). Catalysed by holo-[acyl-carrier protein] synthase: acpS (BCA_0287); 4'-phosphopantetheinyl transferase: BCA_2442.
Butanoyl-CoA <=> Acetoacetyl-CoA. Butanoyl-CoA + Acetoacetate <=> Butanoic acid + Acetoacetyl-CoA (R01365, EC 2.8.3.9). Catalysed by acetate CoA/acetoacetate CoA-transferase alpha subunit: atoD (BCA_2376); acetate CoA/acetoacetate CoA-transferase beta subunit: BCA_2377.
Acetoacetyl-CoA <=> Acetoacetate. Acetoacetyl-CoA + Acetate <=> Acetoacetate + Acetyl-CoA (R01359, EC 2.8.3.8). Catalysed by acetate CoA/acetoacetate CoA-transferase alpha subunit: atoD; acetate CoA/acetoacetate CoA-transferase beta subunit: BCA_2377.
Acetoacetyl-CoA <=> (S)-3-Hydroxybutanoyl-CoA. (S)-3-Hydroxybutanoyl-CoA + NADP+ <=> Acetoacetyl-CoA + NADPH + H+ (R01976, EC 1.1.1.157). Catalysed by 3-hydroxybutyryl-CoA dehydrogenase: BCA_5493.
(R)-3-Hydroxybutanoyl-CoA <=> Poly-beta-hydroxybutyrate. n (R)-3-Hydroxybutanoyl-CoA <=> Poly-beta-hydroxybutyrate + n CoA (R04254, EC 2.3.1.304). Catalysed by poly[(R)-3-hydroxyalkanoate] polymerase subunit PhaC: phaC (BCA_1369).
3-Oxopropanoate <=> beta-Alanine. beta-Alanine + 2-Oxoglutarate <=> 3-Oxopropanoate + L-Glutamate (R00908, EC 2.6.1.19). Catalysed by 4-aminobutyrate aminotransferase / (S)-3-amino-2-methylpropionate transaminase / 5-aminovalerate transaminase: gabT.
Propanoyl-CoA <=> Propanoyl phosphate. Propanoyl-CoA + Orthophosphate <=> Propanoyl phosphate + CoA (R00921, EC 2.3.1.8). Catalysed by phosphate acetyltransferase: pta.
Propanoyl-CoA <=> 2-Methylacetoacetyl-CoA. Propanoyl-CoA + Acetyl-CoA <=> CoA + 2-Methylacetoacetyl-CoA (R00927, EC 2.3.1.16). Catalysed by acetyl-CoA acyltransferase: BCA_5153.
Propanoyl-CoA <=> Enzyme N6-(S-propyldihydrolipoyl)lysine. Propanoyl-CoA + Enzyme N6-(dihydrolipoyl)lysine <=> CoA + Enzyme N6-(S-propyldihydrolipoyl)lysine (R10998, EC 2.3.1.168). Catalysed by 2-oxoisovalerate dehydrogenase E2 component (dihydrolipoyl transacylase): bfmbB.
Fumarate <=> L-Aspartate. L-Aspartate <=> Fumarate + Ammonia (R00490, EC 4.3.1.1). Catalysed by aspartate ammonia-lyase: aspA1 (BCA_0641), aspA2 (BCA_1807).
L-Glutamate <=> L-Glutamine. L-Glutamine + H2O <=> L-Glutamate + Ammonia (R00256, EC 3.5.1.2, 6.3.5.5). Catalysed by glutaminase: glsA1 (BCA_0519); carbamoyl-phosphate synthase large subunit: carB; carbamoyl-phosphate synthase small subunit: BCA_3988; phosphoribosylformylglycinamidine synthase subunit PurQ / glutaminase: purQ.
2-Oxoglutaramate <=> 2-Oxoglutarate. 2-Oxoglutaramate + H2O <=> 2-Oxoglutarate + Ammonia (R00269, EC 3.5.1.3). Catalysed by omega-amidase: BCA_4146.
L-Glutamate <=> D-Glutamate (R00260, EC 5.1.1.3). Catalysed by glutamate racemase: racE2 (BCA_4598).
2-Oxoglutarate <=> L-Glutamate. 2 L-Glutamate + NADP+ <=> L-Glutamine + 2-Oxoglutarate + NADPH + H+ (R00114, EC 1.4.1.13). Catalysed by glutamate synthase (NADPH) large chain: BCA_0549.
L-Glutamate <=> (S)-1-Pyrroline-5-carboxylate. (S)-1-Pyrroline-5-carboxylate + NAD+ + 2 H2O <=> L-Glutamate + NADH + H+ (R00707, EC 1.2.1.88). Catalysed by 1-pyrroline-5-carboxylate dehydrogenase: BCA_0382.
2-Oxoglutarate <=> L-Glutamate. L-Glutamate + NAD+ + H2O <=> 2-Oxoglutarate + Ammonia + NADH + H+ (R00243, EC 1.4.1.2). Catalysed by glutamate dehydrogenase: gudB (BCA_1550).
Glyoxylate <=> Glycolate. Glycolate + NADP+ <=> Glyoxylate + NADPH + H+ (R00465, EC 1.1.1.79). Catalysed by glyoxylate/hydroxypyruvate/2-ketogluconate reductase: BCA_5040.
(4R)-4-Hydroxy-2-oxoglutarate <=> L-erythro-4-Hydroxyglutamate. L-erythro-4-Hydroxyglutamate + 2-Oxoglutarate <=> (4R)-4-Hydroxy-2-oxoglutarate + L-Glutamate (R05052, EC 2.6.1.1). Catalysed by aspartate aminotransferase: aspB.
L-erythro-4-Hydroxyglutamate <=> L-1-Pyrroline-3-hydroxy-5-carboxylate. L-1-Pyrroline-3-hydroxy-5-carboxylate + NAD+ + 2 H2O <=> L-erythro-4-Hydroxyglutamate + NADH + H+ (R04444, EC 1.2.1.88). Catalysed by 1-pyrroline-5-carboxylate dehydrogenase: BCA_0382.
L-erythro-4-Hydroxyglutamate <=> L-1-Pyrroline-3-hydroxy-5-carboxylate. L-1-Pyrroline-3-hydroxy-5-carboxylate + NADP+ + 2 H2O <=> L-erythro-4-Hydroxyglutamate + NADPH + H+ (R04445, EC 1.2.1.88). Catalysed by 1-pyrroline-5-carboxylate dehydrogenase: BCA_0382.
L-erythro-4-Hydroxyglutamate <=> L-4-Hydroxyglutamate semialdehyde. L-erythro-4-Hydroxyglutamate + NADH + H+ <=> L-4-Hydroxyglutamate semialdehyde + NAD+ + H2O (R05051, EC 1.2.1.88). Catalysed by 1-pyrroline-5-carboxylate dehydrogenase: BCA_0382.
(4R)-4-Hydroxy-2-oxoglutarate <=> L-erythro-4-Hydroxyglutamate. D-Aspartate + (4R)-4-Hydroxy-2-oxoglutarate <=> Oxaloacetate + L-erythro-4-Hydroxyglutamate (R05053, EC 2.6.1.21). Catalysed by D-alanine transaminase: dat1 (BCA_2339), dat2 (BCA_5371).
Glyoxylate <=> Glycolate. Glycolate + Acceptor <=> Glyoxylate + Reduced acceptor (R00476, EC 1.1.99.14). Catalysed by glycolate dehydrogenase FAD-linked subunit: glcD; glycolate dehydrogenase iron-sulfur subunit: BCA_1347.
Pyridoxine <=> Pyridoxine phosphate. ATP + Pyridoxine <=> ADP + Pyridoxine phosphate (R01909, EC 2.7.1.35). Catalysed by pyridoxine kinase: thiD2 (BCA_5565).
